One subsystem of AGORA2 Yersinia enterocolitica subsp palearctica PhRBD Ye1, a genome-scale metabolic model of Yersinia enterocolitica subsp palearctica PhRBD Ye1, version 2.01: 16 reactions and 23 genes.

1. Erythrose 4-phosphate dehydrogenase, EC 1.2.1.72
   D-Erythrose 4-phosphate + H2O + NAD+ <=> 4-Phospho-D-erythronate + 2 H+ + NADH  (cytosol)
   Genes: IOK_RS07735 or IOK_RS17310
   MetaNetX MNXR1822

2. Erythronate 4-phosphate (4per) dehydrogenase, EC 1.1.1.290
   4-Phospho-D-erythronate + NAD+ <=> H+ + NADH + 2-Oxo-3-hydroxy-4-phosphobutanoate  (cytosol)
   Genes: 1071969.3.1245_4.peg or 1071969.3.2637_4.peg or 1071969.3.4007_4.peg or 1071969.3.918_3.peg
   MetaNetX MNXR4160

3. O-Phospho-4-hydroxy-L-threonine:2-oxoglutarate aminotransferase, EC 2.6.1.52
   L-glutamate + 2-Oxo-3-hydroxy-4-phosphobutanoate <=> 2-Oxoglutarate + O-Phospho-4-hydroxy-L-threonine  (cytosol)
   Genes: 1071969.3.1503.peg
   MetaNetX MNXR32039

4. 4-Hydroxy-L-threonine synthase, EC 4.2.3.1
   H2O + O-Phospho-4-hydroxy-L-threonine => 4-Hydroxy-L-threonine + phosphate  (cytosol)
   Genes: WP_005159027.1 or IOK_RS13860
   MetaNetX MNXR239

5. NAD-dependent threonine 4-phosphate dehydrogenase, EC 1.1.1.262
   NAD+ + O-Phospho-4-hydroxy-L-threonine <=> 2-Amino-3-oxo-4-phosphonooxybutyrate + H+ + NADH  (cytosol)
   Genes: 1071969.3.316_6.peg
   MetaNetX MNXR85368

6. 4-hydroxythreonine-4-phosphate dehydrogenase, EC 1.1.1.262
   2-Amino-3-oxo-4-phosphonooxybutyrate + H+ => 3-Amino-2-oxopropyl phosphate + CO2  (cytosol)
   Genes: IOK_RS17465
   MetaNetX MNXR85587

7. pyridoxine 5-phosphate synthase, EC 2.6.99.2
   3-Amino-2-oxopropyl phosphate + 1-deoxy-D-xylulose 5-phosphate => 2 H2O + H+ + Pyridoxine 5-phosphate + phosphate  (cytosol)
   Genes: 1071969.3.1316.peg
   MetaNetX MNXR8716

8. Pyridoxine 5-Phosphate Oxidase, EC 1.4.3.5
   O2 + Pyridoxine 5-phosphate => Hydrogen peroxide + Pyridoxal 5-phosphate  (cytosol)
   Genes: 1071969.3.3879.peg
   MetaNetX MNXR4138

9. Pyridoxal 5-Phosphate Phosphatase, EC 3.1.3.74
   H2O + Pyridoxal 5-phosphate => phosphate + Pyridoxal  (cytosol)
   Genes: 1071969.3.1090_16.peg
   Rhea 20536; KEGG R00173; MetaNetX MNXR103368

10. Pyridoxal Dehydrogenase, EC 1.2.3.8
   H2O + O2 + Pyridoxal => 4-pyridoxate + Hydrogen peroxide  (cytosol)
   Genes: WP_005164659.1
   MetaNetX MNXR103360

11. Pyridoxal Kinase, EC 2.7.1.35
   ATP + Pyridoxal => ADP + H+ + Pyridoxal 5-phosphate  (cytosol)
   Genes: 1071969.3.3877_11.peg
   Rhea 10227; KEGG R00174; MetaNetX MNXR103361

12. pyridoxine 5-phosphate oxidase (anaerboic, EC 1.4.3.5
   NAD+ + Pyridoxine 5-phosphate => H+ + NADH + Pyridoxal 5-phosphate  (cytosol)

13. 4-(phosphonooxy)threonine:NAD oxidoreductase
   NAD+ + O-Phospho-4-hydroxy-L-threonine <=> 3-Amino-2-oxopropyl phosphate + CO2 + NADH  (cytosol)
   Genes: IOK_RS17465

14. Pyridoxamine Kinase, EC 2.7.1.35
   ATP + Pyridoxamine => ADP + H+ + Pyridoxamine 5-phosphate  (cytosol)
   Genes: (IOK_RS01470 or WP_005165910.1) or (IOK_RS13855 or WP_005159028.1)
   Rhea 25107; KEGG R02493; MetaNetX MNXR103357

15. Pyridoxamine 5-Phosphate Oxidase, EC 1.4.3.5
   H2O + O2 + Pyridoxamine 5-phosphate => Hydrogen peroxide + Ammonium + Pyridoxal 5-phosphate  (cytosol)
   Genes: IOK_RS01460 or WP_005158412.1 or WP_005165914.1
   MetaNetX MNXR84084

16. Pyridoxine Kinase, EC 2.7.1.35
   ATP + Pyridoxine => ADP + H+ + Pyridoxine 5-phosphate  (cytosol)
   Genes: (WP_005165910.1 or IOK_RS01470) or (WP_005159028.1 or IOK_RS13855)
   Rhea 25111; KEGG R01909; MetaNetX MNXR103362

Genes: WP_005159027.1, IOK_RS13860, IOK_RS17465, IOK_RS07735, IOK_RS17310, 1071969.3.1503.peg, 1071969.3.3879.peg, 1071969.3.1316.peg, 1071969.3.1245_4.peg, 1071969.3.2637_4.peg, 1071969.3.4007_4.peg, 1071969.3.918_3.peg, 1071969.3.316_6.peg, IOK_RS01460, WP_005158412.1, WP_005165914.1, IOK_RS01470, WP_005165910.1, IOK_RS13855, WP_005159028.1, WP_005164659.1, 1071969.3.3877_11.peg, 1071969.3.1090_16.peg

Subsystem: Vitamin B6 metabolism